One subsystem of AGORA 1.03 Campylobacter jejuni jejuni ICDCCJ07004, a genome-scale metabolic model of Campylobacter jejuni jejuni ICDCCJ07004: 108 reactions and 106 genes.

- ATP + H2O -> ADP + H+ + phosphate in the cytosol. Demand for ATP, Cytosolic, no gene assigned.
- -> DNA replication in the cytosol. DNA replication, encoded by (6666666.58937.peg.1166 or 6666666.58937.peg.1165) and 6666666.58937.peg.55 and (6666666.58937.peg.1813 or 6666666.58937.peg.15) and (6666666.58937.peg.767 or 6666666.58937.peg.768) and (6666666.58937.peg.29 or 6666666.58937.peg.1217) and 6666666.58937.peg.1856 and 6666666.58937.peg.53 and 6666666.58937.peg.1313 and 6666666.58937.peg.54 and 6666666.58937.peg.734 and (6666666.58937.peg.637 or 6666666.58937.peg.636).
- -> Protein biosynthesis in the cytosol. Protein biosynthesis, encoded by 6666666.58937.peg.459 and 6666666.58937.peg.1863 and 6666666.58937.peg.1862 and 6666666.58937.peg.1867 and 6666666.58937.peg.1877 and 6666666.58937.peg.1218 and (6666666.58937.peg.925 or 6666666.58937.peg.924) and 6666666.58937.peg.1865 and 6666666.58937.peg.1875 and 6666666.58937.peg.1876 and 6666666.58937.peg.219 and (6666666.58937.peg.270 or 6666666.58937.peg.271) and 6666666.58937.peg.447 and 6666666.58937.peg.1016 and 6666666.58937.peg.149 and 6666666.58937.peg.539 and 6666666.58937.peg.1871 and (6666666.58937.peg.1240 or 6666666.58937.peg.1241) and 6666666.58937.peg.1337 and 6666666.58937.peg.428 and 6666666.58937.peg.1768 and 6666666.58937.peg.1017 and 6666666.58937.peg.1204 and 6666666.58937.peg.1433 and 6666666.58937.peg.1624 and 6666666.58937.peg.1861 and 6666666.58937.peg.153 and 6666666.58937.peg.691 and 6666666.58937.peg.1651 and 6666666.58937.peg.1874 and 6666666.58937.peg.1093 and 6666666.58937.peg.1650 and 6666666.58937.peg.534 and 6666666.58937.peg.508 and 6666666.58937.peg.299 and 6666666.58937.peg.300 and 6666666.58937.peg.387 and 6666666.58937.peg.448 and 6666666.58937.peg.1767 and 6666666.58937.peg.1878 and 6666666.58937.peg.753 and 6666666.58937.peg.1216 and 6666666.58937.peg.1870 and 6666666.58937.peg.1869 and 6666666.58937.peg.1205 and 6666666.58937.peg.538 and 6666666.58937.peg.959 and 6666666.58937.peg.1873 and 6666666.58937.peg.1868 and 6666666.58937.peg.1864 and (6666666.58937.peg.1353 or 6666666.58937.peg.1355 or 6666666.58937.peg.1354) and 6666666.58937.peg.880 and 6666666.58937.peg.552 and 6666666.58937.peg.1450 and (6666666.58937.peg.893 or 6666666.58937.peg.892) and 6666666.58937.peg.456 and 6666666.58937.peg.533 and 6666666.58937.peg.1866 and 6666666.58937.peg.1001 and 6666666.58937.peg.1879 and 6666666.58937.peg.1872 and 6666666.58937.peg.1786 and 6666666.58937.peg.1392 and 6666666.58937.peg.1769 and 6666666.58937.peg.713 and 6666666.58937.peg.535 and 6666666.58937.peg.1330 and 6666666.58937.peg.1880 and 6666666.58937.peg.763 and 6666666.58937.peg.1766 and 6666666.58937.peg.529 and 6666666.58937.peg.759 and 6666666.58937.peg.1771 and 6666666.58937.peg.150.
- -> RNA transcription in the cytosol. RNA transcription, encoded by 6666666.58937.peg.908 and 6666666.58937.peg.1135 and 6666666.58937.peg.1092 and 6666666.58937.peg.1770 and 6666666.58937.peg.762 and 6666666.58937.peg.1430 and 6666666.58937.peg.537 and 6666666.58937.peg.1810 and 6666666.58937.peg.536 and 6666666.58937.peg.518.
Boundary reactions, cytosol, leaves the system: 4-Hydroxy-benzyl alcohol; 5-deoxyribose; 5-Methylthio-D-ribose; glycolaldehyde; cardiolipin (tetraoctadecanoyl, n-C18:0); cardiolipin (14-methyl-hexadecanoyl, anteiso-C17); cardiolipin (15-methyl-hexadecanoyl, iso-C17); 5-Deoxyadenosine; KDO(2)-lipid IV(A) with laurate.
Boundary reactions, cytosol, both ways: 4,5-dihydroxy-2,3-pentanedione; Produced biomass; Reduced glutathione.
Boundary reactions, extracellular space, both ways: Citrate-Mg; acetate; 2-Oxoglutarate; L-alanine; L-alanyl-L-aspartate; L-alanyl-L-glutamine; L-alanyl-L-glutamate; L-alanylglycine; L-alanyl-L-histidine; L-alanyl-L-leucine; L-alanyl-L-threonine; L-argininium(1+); L-asparagine; arsenite; arsenate; L-aspartate(1-); calcium(2+); Cadmium; L-cysteinylglycine; Chloride; carbon dioxide; Co2+; Cu2+; L-cysteine; Cytidine; laurate; Fe2+; Fe3+; Formate; Fumarate; glycolaldehyde; L-glutamine; L-glutamate(1-); Glycine; Glycyl-L-asparagine; Glycyl-L-aspartate; Glycerol 3-phosphate; Gly-Cys; Glycyl-L-glutamine; Glycyl-L-glutamate; Glycylleucine; Glycyl-L-methionine; Glycylphenylalanine; Glycylproline; Glycyl-L-tyrosine; proton; Water; Hexadecanoate (n-C16:0); Hg2+; L-histidine; L-isoleucine; indole-3-acetate; potassium; (R)-lactate; (S)-lactate; L-leucine; L-lysinium(1+); (S)-malate(2-); D-Methionine; L-methionine; L-methionyl-L-alanine; L-methionine-R-sulfoxide; L-Methionine Sulfoxide; magnesium; Mn2+; Menaquinone 7; Sodium; Nicotinamide; Ammonium; Nitrite; Nitrate; O2; octadecanoate (n-C18:0); Lead; L-phenylalanine; Protoheme; hydrogenphosphate; Diphosphate; L-proline; Pyridoxal; pyruvate; L-serine; sulfate; Succinate; Thiamin; L-threonine; trimethylamine; Trimethylamine N-oxide; tetradecanoate (n-C14:0); L-tyrosine; L-valine; Zinc.

Subsystem: Exchange/demand reaction